One subsystem of AGORA2 Escherichia coli O104 H4 str 11 4632 C1, a genome-scale metabolic model of Escherichia coli O104 H4 str 11 4632 C1, version 2.01: 24 reactions and 22 genes.

1. S-Adenosyl-L-methionine:zymosterol C-methyltransferase
   S-Adenosyl-L-methionine + zymosterol <-> S-Adenosyl-L-homocysteine + Fecosterol + H+  (cytosol)
   Genes: WP_000816232.1 or EUKG_RS01570

2. S-Adenosyl-L-methionine: Cycloartenol Methyltransferase
   S-Adenosyl-L-methionine + Cycloartenol <-> 24-Methylenecycloartanol + S-Adenosyl-L-homocysteine + H+  (cytosol)
   Genes: WP_000816232.1 or EUKG_RS01570

3. S-Adenosyl-L-methionine:cytochrome-c-L-lysine N6-methyltransferase
   Protein N6,N6-dimethyl-L-lysine + S-Adenosyl-L-methionine <-> Protein N6,N6,N6-trimethyl-L-lysine + S-Adenosyl-L-homocysteine  (cytosol)
   Genes: EUKG_RS04465

4. S-Adenosyl-L-methionine:calmodulin-L-lysine N6-methyltransferase
   S-Adenosyl-L-methionine + Calmodulin L-lysine <-> S-Adenosyl-L-homocysteine + Calmodulin N6-methyl-L-lysine + H+  (cytosol)
   Genes: EUKG_RS04465

5. S-adenosyl-L-methionine:16-methoxy-2,3-dihydro-3-hydroxytabersonine N-methyltransferase
   16-Methoxy-2,3-dihydro-3-hydroxytabersonine + S-Adenosyl-L-methionine <-> S-Adenosyl-L-homocysteine + Deacetoxyvindoline + H+  (cytosol)
   Genes: WP_000805455.1 or EUKG_RS16550

6. S-Adenosyl-L-methionine:5,7,4-trihydroxyflavone 4-O-methyltransferase
   S-Adenosyl-L-methionine + Apigenin <-> Acacetin + S-Adenosyl-L-homocysteine + H+  (cytosol)
   Genes: WP_000098911.1 or EUKG_RS07925

7. hydroxycinnamoyl-CoA:anthocyanidin 3,5-diglucoside 5-O-glucoside-6-O-hydroxycinnamoyltransferase
   Caffeoyl-CoA + Pelargonidin 3,5-di-beta-D-glucoside <-> CoA + H+ + Pelargonidin 3-glucoside 5-caffeoylglucoside  (cytosol)
   Genes: EUKG_RS20660

8. hydroxycinnamoyl-CoA:anthocyanidin 3,5-diglucoside 5-O-glucoside-6-O-hydroxycinnamoyltransferase
   Caffeoyl-CoA + Delphinidin 3,5-diglucoside <-> CoA + Delphinidin 3-glucoside 5-caffoyl-glucoside + H+  (cytosol)
   Genes: EUKG_RS20660

9. hydroxycinnamoyl-CoA:anthocyanidin 3,5-diglucoside 5-O-glucoside-6-O-hydroxycinnamoyltransferase
   4-coumaroyl-CoA(4-) + Pelargonidin 3,5-di-beta-D-glucoside <-> Pelargonidin 3-O-beta-D-glucoside 5-O-(6-coumaroyl-beta-D-glucoside) + CoA  (cytosol)
   Genes: EUKG_RS20660

10. hydroxycinnamoyl-CoA:anthocyanidin 3,5-diglucoside 5-O-glucoside-6-O-hydroxycinnamoyltransferase
   4-coumaroyl-CoA(4-) + Delphinidin 3,5-diglucoside <-> Delphinidin 3-O-beta-D-glucoside 5-O-(6-coumaroyl-beta-D-glucoside) + CoA  (cytosol)
   Genes: EUKG_RS20660

11. hydroxycinnamoyl-CoA:anthocyanidin 3,5-diglucoside 5-O-glucoside-6-O-hydroxycinnamoyltransferase
   Caffeoyl-CoA + Cyanin <-> Cyanidin 3-glucoside 5-caffeoylglucoside + CoA + H+  (cytosol)
   Genes: EUKG_RS20660

12. hydroxycinnamoyl-CoA:anthocyanidin 3,5-diglucoside 5-O-glucoside-6-O-hydroxycinnamoyltransferase
   4-coumaroyl-CoA(4-) + Cyanin <-> Cyanidin 3-O-beta-D-glucoside 5-O-(6-coumaroyl-beta-D-glucoside) + CoA  (cytosol)
   Genes: EUKG_RS20660

13. Kievitone-hydrate hydro-lyase
   Kievitone hydrate <-> H2O + Kievitone  (cytosol)
   Genes: EUKG_RS09860

14. 4-Methylumbelliferyl-acetate acylhydrolase
   4-Methylumbelliferyl acetate + H2O <-> Acetate + H+ + Hymecromone  (cytosol)
   Genes: WP_000801832.1 or EUKG_RS14815

15. Malonyl-CoA:anthranilate N-malonyltransferase
   anthranilate + Malonyl-CoA <-> CoA + N-Malonylanthranilate  (cytosol)
   Genes: EUKG_RS16400 or WP_001186650.1

16. (R)-mandelate:NAD+ 2-oxidoreductase
   NAD+ + (R)-Mandelate <-> Benzoylformate + H+ + NADH  (cytosol)
   Genes: WP_000799956.1 or WP_001289162.1 or EUKG_RS22590

17. Orsellinate carboxy-lyase
   H+ + Orsellinate <-> CO2 + Orcinol  (cytosol)
   Genes: WP_000863197.1

18. quercetin:oxygen 2,3-oxidoreductase (decyclizing)
   O2 + Quercetin <-> 2-Protocatechoylphloroglucinolcarboxylate + carbon monoxide  (cytosol)
   Genes: WP_000639066.1

19. (R)-(+)-Citronellal:NAD+ Oxidoreductase
   H2O + NAD+ + (R)-(+)-Citronellal <-> Citronellate + 2 H+ + NADH  (cytosol)
   Genes: WP_000799956.1 or WP_001289162.1 or EUKG_RS22590

20. (S)-(-)-Citronellal:NAD+ Oxidoreductase
   H2O + NAD+ + (S)-3,7-Dimethyloct-6-enal <-> Citronellate + 2 H+ + NADH  (cytosol)
   Genes: WP_000799956.1 or EUKG_RS22590 or WP_001289162.1

21. thiomorpholine-3-carboxylate:NADP+ 5,6-oxidoreductase
   NADP+ + Thiomorpholine 3-carboxylate <-> 3,4-Dehydrothiomorpholine-3-carboxylate + H+ + NADPH  (cytosol)
   Genes: EUKG_RS12395 or WP_001028096.1

22. thiomorpholine-3-carboxylate:NAD+ 5,6-oxidoreductase
   NAD+ + Thiomorpholine 3-carboxylate <-> 3,4-Dehydrothiomorpholine-3-carboxylate + H+ + NADH  (cytosol)
   Genes: EUKG_RS12395 or WP_001028096.1

23. violaxanthin-neoxanthin isomerase (epoxide-opening)
   Violaxanthin <-> Neoxanthin  (cytosol)
   Genes: EUKG_RS17205 or EUKG_RS13595

24. violaxanthin-neoxanthin isomerase (epoxide-opening)
   9-cis-Neoxanthin <-> 9-cis-Violaxanthin  (cytosol)
   Genes: EUKG_RS17205 or EUKG_RS13595

Genes: WP_000816232.1, EUKG_RS01570, EUKG_RS04465, EUKG_RS20660, EUKG_RS09860, WP_000801832.1, EUKG_RS14815, EUKG_RS16400, WP_001186650.1, WP_000805455.1, EUKG_RS16550, WP_000799956.1, WP_001289162.1, EUKG_RS22590, WP_000863197.1, WP_000639066.1, WP_000098911.1, EUKG_RS07925, EUKG_RS12395, WP_001028096.1, EUKG_RS17205, EUKG_RS13595

Subsystem: Flavonoid, isoflavonoid, and polyphenol metabolism